One subsystem of Generated from BioCyc Pathway/Genome Database (bernardnguyen/RetSynth), a genome-scale metabolic model of an organism or community that the file does not name: 6 reactions.

1. 9-FLUORENOL-DEHYDROGENASE-RXN-9FLUORENOL/NAD//9FLUORENONE/NADH/PROTON.40., EC 1.1.1.256
   9-fluorenol + NAD+ → 9-fluorenone + NADH + H+  (CCO-CYTOSOL)

2. rxn07606
   H+ + 9-fluorenone + oxygen + NADH → 1,10-dihydro-1,10-dihydroxyfluoren-9-one + NAD+  (CCO-CYTOSOL)

3. RXN-2502
   1,10-dihydro-1,10-dihydroxyfluoren-9-one + NAD+ + H2O → 2 H+ + 3-2-carboxyphenylcatechol + NADH  (CCO-CYTOSOL)

4. RXN-2505
   3-2-carboxyphenylcatechol + oxygen → H+ + 2-hydroxy-6-(2-carboxyphenyl)-6-oxo-2,4-hexadienoate  (CCO-CYTOSOL)

5. RXN-2506
   2-hydroxy-6-(2-carboxyphenyl)-6-oxo-2,4-hexadienoate + H2O → phthalate + (2E)-2-hydroxypenta-2,4-dienoate + H+  (CCO-CYTOSOL)

6. 9-FLUORENOL-DEHYDROGENASE-RXN-9FLUORENOL/NADP//9FLUORENONE/NADPH/PROTON.42., EC 1.1.1.256
   9-fluorenol + NADP+ → 9-fluorenone + NADPH + H+  (CCO-CYTOSOL)

Subsystem: fluorene degradation I